One subsystem of SRR9275336.asm1 (Gibbons-Lab/2021_microbiome_course_data), a genome-scale metabolic model of an organism or community that the file does not name: 10 reactions and 15 genes.
The model file names no subsystems; reactions are grouped by the subsystem or pathway that their identifiers have in BiGG, VMH, KEGG or MetaCyc, so a group may be only a fragment of its pathway.

- (S)-2-Hydroxyglutarate + NAD+ <-> 2-Oxoglutarate + H+ + NADH in the cytosol. (S)-alpha-hydroxyglutarate dehydrogenase (EC 1.1.1.272, 1.1.1.399), encoded by k141_52_178.
- ATP + (R)-Glycerate -> D-Glycerate 2-phosphate + ADP + H+ in the cytosol. Glycerate kinase (EC 2.7.1.165, 2.7.1.31), encoded by k141_82_88.
- L-Aspartate 4-semialdehyde + H+ + NADH -> L-Homoserine + NAD+ in the cytosol. Homoserine dehydrogenase  NADH   irreversible (EC 1.1.1.3), encoded by k141_79_11.
- 3-Phospho-D-glycerate + NAD+ -> 3-Phosphohydroxypyruvate + H+ + NADH in the cytosol. Phosphoglycerate dehydrogenase (EC 1.1.1.95), encoded by k141_34_68 or k141_52_178 or k141_95_92 or (k141_34_68 and k141_52_178).
- 3-Phosphohydroxypyruvate + L-Glutamate -> 2-Oxoglutarate + O-Phospho-L-serine in the cytosol. Phosphoserine transaminase (EC 2.6.1.52), encoded by k141_95_297.
- H2O + O-Phospho-L-serine -> Phosphate + L-Serine in the cytosol. Phosphoserine phosphatase (L-serine) (EC 3.1.3.3), encoded by k141_29_32 or k141_95_152 or (k141_20_27 and k141_95_152).
- L-Serine + 5,6,7,8-Tetrahydrofolate <-> Glycine + H2O + 5,10-Methylenetetrahydrofolate in the cytosol. Glycine hydroxymethyltransferase, reversible (EC 2.1.2.1), encoded by k141_66_138.
- L-Serine -> Ammonium + Pyruvate in the cytosol. L-serine deaminase (EC 4.3.1.15, 4.3.1.17, 4.3.1.19), encoded by k141_66_153 or k141_75_54.
- D-Serine -> Ammonium + Pyruvate in the cytosol. D-serine deaminase (EC 4.3.1.18), encoded by k141_66_153.
- NAD+ + L-Threonine -> L-2-Amino-3-oxobutanoate + H+ + NADH in the cytosol. L-threonine dehydrogenase (EC 1.1.1.103), encoded by k141_34_57 or k141_34_61 or k141_95_283.

Genes: k141_52_178, k141_66_138, k141_82_88, k141_79_11, k141_34_68, k141_95_92, k141_95_297, k141_29_32, k141_95_152, k141_20_27, k141_66_153, k141_75_54, k141_34_57, k141_34_61, k141_95_283

Subsystem: Glycine and Serine Metabolism